Pathway: Fatty acid degradation - Escherichia coli O18:K1:H7 UTI89 (UPEC)
KEGG pathway eci00071
Organism: Escherichia coli O18:K1:H7 UTI89 (UPEC) (Prokaryotes > Bacteria > Enterobacteria > Escherichia)
Derived from the reference map by orthology, which does not show that the pathway is active here.
Class: Metabolism > Lipid metabolism

beta-Oxidation (module M00087, complete in this genome):
Step 1: Palmitoyl-CoA => trans-Hexadec-2-enoyl-CoA. Palmitoyl-CoA + FAD <=> trans-Hexadec-2-enoyl-CoA + FADH2 (R01279, EC 1.3.99.-). Catalysed by acyl-CoA dehydrogenase: fadE (UTI89_C0261).
Step 2: trans-Hexadec-2-enoyl-CoA <=> (S)-3-Hydroxyhexadecanoyl-CoA. (S)-3-Hydroxyhexadecanoyl-CoA <=> trans-Hexadec-2-enoyl-CoA + H2O (R04738, EC 4.2.1.17). Catalysed by 3-hydroxyacyl-CoA dehydrogenase / enoyl-CoA hydratase / 3-hydroxybutyryl-CoA epimerase: UTI89_C2625; 3-hydroxyacyl-CoA dehydrogenase / enoyl-CoA hydratase / 3-hydroxybutyryl-CoA epimerase / enoyl-CoA isomerase: fadB (UTI89_C4431).
Step 3: (S)-3-Hydroxyhexadecanoyl-CoA <=> 3-Oxopalmitoyl-CoA. (S)-3-Hydroxyhexadecanoyl-CoA + NAD+ <=> 3-Oxopalmitoyl-CoA + NADH + H+ (R04737, EC 1.1.1.35). Catalysed by 3-hydroxyacyl-CoA dehydrogenase / enoyl-CoA hydratase / 3-hydroxybutyryl-CoA epimerase: UTI89_C2625; 3-hydroxyacyl-CoA dehydrogenase / enoyl-CoA hydratase / 3-hydroxybutyryl-CoA epimerase / enoyl-CoA isomerase: fadB.
Step 4: 3-Oxopalmitoyl-CoA <=> Tetradecanoyl-CoA + Acetyl-CoA. Tetradecanoyl-CoA + Acetyl-CoA <=> CoA + 3-Oxopalmitoyl-CoA (R03991, EC 2.3.1.16). Catalysed by acetyl-CoA acyltransferase: UTI89_C2626, fadA (UTI89_C4430).
Step 5: Tetradecanoyl-CoA => trans-Tetradec-2-enoyl-CoA. Tetradecanoyl-CoA + FAD <=> trans-Tetradec-2-enoyl-CoA + FADH2 (R03990, EC 1.3.99.-). Catalysed by acyl-CoA dehydrogenase: fadE.
Step 6: trans-Tetradec-2-enoyl-CoA <=> (S)-3-Hydroxytetradecanoyl-CoA. (S)-3-Hydroxytetradecanoyl-CoA <=> trans-Tetradec-2-enoyl-CoA + H2O (R04740, EC 4.2.1.17). Catalysed by 3-hydroxyacyl-CoA dehydrogenase / enoyl-CoA hydratase / 3-hydroxybutyryl-CoA epimerase: UTI89_C2625; 3-hydroxyacyl-CoA dehydrogenase / enoyl-CoA hydratase / 3-hydroxybutyryl-CoA epimerase / enoyl-CoA isomerase: fadB.
Step 7: (S)-3-Hydroxytetradecanoyl-CoA <=> 3-Oxotetradecanoyl-CoA. (S)-3-Hydroxytetradecanoyl-CoA + NAD+ <=> 3-Oxotetradecanoyl-CoA + NADH (R04739, EC 1.1.1.35). Catalysed by 3-hydroxyacyl-CoA dehydrogenase / enoyl-CoA hydratase / 3-hydroxybutyryl-CoA epimerase: UTI89_C2625; 3-hydroxyacyl-CoA dehydrogenase / enoyl-CoA hydratase / 3-hydroxybutyryl-CoA epimerase / enoyl-CoA isomerase: fadB.
Step 8: 3-Oxotetradecanoyl-CoA <=> Lauroyl-CoA + Acetyl-CoA. Lauroyl-CoA + Acetyl-CoA <=> CoA + 3-Oxotetradecanoyl-CoA (R03858, EC 2.3.1.16). Catalysed by acetyl-CoA acyltransferase: UTI89_C2626, fadA.
Step 9: Lauroyl-CoA => 2-trans-Dodecenoyl-CoA. Lauroyl-CoA + FAD <=> 2-trans-Dodecenoyl-CoA + FADH2 (R03857, EC 1.3.99.-). Catalysed by acyl-CoA dehydrogenase: fadE.
Step 10: 2-trans-Dodecenoyl-CoA <=> (S)-3-Hydroxydodecanoyl-CoA. (S)-3-Hydroxydodecanoyl-CoA <=> 2-trans-Dodecenoyl-CoA + H2O (R04170, EC 4.2.1.17). Catalysed by 3-hydroxyacyl-CoA dehydrogenase / enoyl-CoA hydratase / 3-hydroxybutyryl-CoA epimerase: UTI89_C2625; 3-hydroxyacyl-CoA dehydrogenase / enoyl-CoA hydratase / 3-hydroxybutyryl-CoA epimerase / enoyl-CoA isomerase: fadB.
Step 11: (S)-3-Hydroxydodecanoyl-CoA <=> 3-Oxododecanoyl-CoA. (S)-3-Hydroxydodecanoyl-CoA + NAD+ <=> 3-Oxododecanoyl-CoA + NADH + H+ (R04741, EC 1.1.1.35). Catalysed by 3-hydroxyacyl-CoA dehydrogenase / enoyl-CoA hydratase / 3-hydroxybutyryl-CoA epimerase: UTI89_C2625; 3-hydroxyacyl-CoA dehydrogenase / enoyl-CoA hydratase / 3-hydroxybutyryl-CoA epimerase / enoyl-CoA isomerase: fadB.
Step 12: 3-Oxododecanoyl-CoA <=> Decanoyl-CoA + Acetyl-CoA. Decanoyl-CoA + Acetyl-CoA <=> CoA + 3-Oxododecanoyl-CoA (R04742, EC 2.3.1.16). Catalysed by acetyl-CoA acyltransferase: UTI89_C2626, fadA.
Step 13: Decanoyl-CoA => trans-Dec-2-enoyl-CoA. Decanoyl-CoA + FAD <=> trans-Dec-2-enoyl-CoA + FADH2 (R04754, EC 1.3.99.-). Catalysed by acyl-CoA dehydrogenase: fadE.
Step 14: trans-Dec-2-enoyl-CoA <=> (S)-Hydroxydecanoyl-CoA. (S)-Hydroxydecanoyl-CoA <=> trans-Dec-2-enoyl-CoA + H2O (R04744, EC 4.2.1.17). Catalysed by 3-hydroxyacyl-CoA dehydrogenase / enoyl-CoA hydratase / 3-hydroxybutyryl-CoA epimerase: UTI89_C2625; 3-hydroxyacyl-CoA dehydrogenase / enoyl-CoA hydratase / 3-hydroxybutyryl-CoA epimerase / enoyl-CoA isomerase: fadB.
Step 15: (S)-Hydroxydecanoyl-CoA <=> 3-Oxodecanoyl-CoA. Reaction R04743. No gene is listed for this step.
Step 16: 3-Oxodecanoyl-CoA <=> Octanoyl-CoA + Acetyl-CoA. Octanoyl-CoA + Acetyl-CoA <=> CoA + 3-Oxodecanoyl-CoA (R03778, EC 2.3.1.16). Catalysed by acetyl-CoA acyltransferase: UTI89_C2626, fadA.
Step 17: Octanoyl-CoA => trans-Oct-2-enoyl-CoA. Octanoyl-CoA + FAD <=> trans-Oct-2-enoyl-CoA + FADH2 (R03777, EC 1.3.99.-). Catalysed by acyl-CoA dehydrogenase: fadE.
Step 18: trans-Oct-2-enoyl-CoA <=> (S)-3-Hydroxyoctanoyl-CoA. (S)-3-Hydroxyoctanoyl-CoA <=> trans-Oct-2-enoyl-CoA + H2O (R04746, EC 4.2.1.17). Catalysed by 3-hydroxyacyl-CoA dehydrogenase / enoyl-CoA hydratase / 3-hydroxybutyryl-CoA epimerase: UTI89_C2625; 3-hydroxyacyl-CoA dehydrogenase / enoyl-CoA hydratase / 3-hydroxybutyryl-CoA epimerase / enoyl-CoA isomerase: fadB.
Step 19: (S)-3-Hydroxyoctanoyl-CoA <=> 3-Oxooctanoyl-CoA. (S)-3-Hydroxyoctanoyl-CoA + NAD+ <=> 3-Oxooctanoyl-CoA + NADH + H+ (R04745, EC 1.1.1.35). Catalysed by 3-hydroxyacyl-CoA dehydrogenase / enoyl-CoA hydratase / 3-hydroxybutyryl-CoA epimerase: UTI89_C2625; 3-hydroxyacyl-CoA dehydrogenase / enoyl-CoA hydratase / 3-hydroxybutyryl-CoA epimerase / enoyl-CoA isomerase: fadB.
Step 20: 3-Oxooctanoyl-CoA <=> Hexanoyl-CoA + Acetyl-CoA. Hexanoyl-CoA + Acetyl-CoA <=> CoA + 3-Oxooctanoyl-CoA (R04747, EC 2.3.1.16). Catalysed by acetyl-CoA acyltransferase: UTI89_C2626, fadA.
Step 21: Hexanoyl-CoA => trans-Hex-2-enoyl-CoA. Hexanoyl-CoA + FAD <=> trans-Hex-2-enoyl-CoA + FADH2 (R04751, EC 1.3.99.-). Catalysed by acyl-CoA dehydrogenase: fadE.
Step 22: trans-Hex-2-enoyl-CoA <=> (S)-Hydroxyhexanoyl-CoA. (S)-Hydroxyhexanoyl-CoA <=> trans-Hex-2-enoyl-CoA + H2O (R04749, EC 4.2.1.17). Catalysed by 3-hydroxyacyl-CoA dehydrogenase / enoyl-CoA hydratase / 3-hydroxybutyryl-CoA epimerase: UTI89_C2625; 3-hydroxyacyl-CoA dehydrogenase / enoyl-CoA hydratase / 3-hydroxybutyryl-CoA epimerase / enoyl-CoA isomerase: fadB.
Step 23: (S)-Hydroxyhexanoyl-CoA <=> 3-Oxohexanoyl-CoA. (S)-Hydroxyhexanoyl-CoA + NAD+ <=> 3-Oxohexanoyl-CoA + NADH + H+ (R04748, EC 1.1.1.35). Catalysed by 3-hydroxyacyl-CoA dehydrogenase / enoyl-CoA hydratase / 3-hydroxybutyryl-CoA epimerase: UTI89_C2625; 3-hydroxyacyl-CoA dehydrogenase / enoyl-CoA hydratase / 3-hydroxybutyryl-CoA epimerase / enoyl-CoA isomerase: fadB.
Step 24: 3-Oxohexanoyl-CoA <=> Butanoyl-CoA + Acetyl-CoA. Acetyl-CoA + Butanoyl-CoA <=> CoA + 3-Oxohexanoyl-CoA (R01177, EC 2.3.1.16, 2.3.1.9). Catalysed by acetyl-CoA C-acetyltransferase: atoB (UTI89_C2506), yqeF (UTI89_C3247); acetyl-CoA acyltransferase: UTI89_C2626, fadA.
Step 25: Butanoyl-CoA => Crotonoyl-CoA. Butanoyl-CoA + FAD <=> FADH2 + Crotonoyl-CoA (R01175, EC 1.3.99.-). Catalysed by acyl-CoA dehydrogenase: fadE.
Step 26: Crotonoyl-CoA <=> (S)-3-Hydroxybutanoyl-CoA. (S)-3-Hydroxybutanoyl-CoA <=> Crotonoyl-CoA + H2O (R03026, EC 4.2.1.17). Catalysed by 3-hydroxyacyl-CoA dehydrogenase / enoyl-CoA hydratase / 3-hydroxybutyryl-CoA epimerase: UTI89_C2625; 3-hydroxyacyl-CoA dehydrogenase / enoyl-CoA hydratase / 3-hydroxybutyryl-CoA epimerase / enoyl-CoA isomerase: fadB.
Step 27: (S)-3-Hydroxybutanoyl-CoA <=> Acetoacetyl-CoA. (S)-3-Hydroxybutanoyl-CoA + NAD+ <=> Acetoacetyl-CoA + NADH + H+ (R01975, EC 1.1.1.35). Catalysed by 3-hydroxyacyl-CoA dehydrogenase / enoyl-CoA hydratase / 3-hydroxybutyryl-CoA epimerase: UTI89_C2625; 3-hydroxyacyl-CoA dehydrogenase / enoyl-CoA hydratase / 3-hydroxybutyryl-CoA epimerase / enoyl-CoA isomerase: fadB.
Step 28: Acetoacetyl-CoA <=> Acetyl-CoA. 2 Acetyl-CoA <=> CoA + Acetoacetyl-CoA (R00238, EC 2.3.1.16, 2.3.1.9). Catalysed by acetyl-CoA C-acetyltransferase: atoB, yqeF; acetyl-CoA acyltransferase: UTI89_C2626, fadA.

Further reactions:
* Hexadecanoic acid <=> Palmitoyl-CoA. ATP + Hexadecanoic acid + CoA <=> AMP + Palmitoyl-CoA + Diphosphate (R01280, EC 6.2.1.3). Catalysed by long-chain-fatty-acid---CoA ligase: fadD (UTI89_C1999).
* (S)-3-Hydroxybutanoyl-CoA <=> (R)-3-Hydroxybutanoyl-CoA (R03276, EC 5.1.2.3). Catalysed by 3-hydroxyacyl-CoA dehydrogenase / enoyl-CoA hydratase / 3-hydroxybutyryl-CoA epimerase: UTI89_C2625; 3-hydroxyacyl-CoA dehydrogenase / enoyl-CoA hydratase / 3-hydroxybutyryl-CoA epimerase / enoyl-CoA isomerase: fadB.
* Acyl-carrier protein + Long-chain fatty acid <=> Long-chain acyl-[acyl-carrier protein]. ATP + Long-chain fatty acid + Acyl-carrier protein <=> AMP + Diphosphate + Long-chain acyl-[acyl-carrier protein] (R01406, EC 6.2.1.20). Catalysed by acyl-[acyl-carrier-protein]-phospholipid O-acyltransferase / long-chain-fatty-acid--[acyl-carrier-protein] ligase: aas (UTI89_C3240).
* cis,cis-3,6-Dodecadienoyl-CoA <=> trans,cis-Lauro-2,6-dienoyl-CoA (R04756, EC 5.3.3.8). Catalysed by 3-hydroxyacyl-CoA dehydrogenase / enoyl-CoA hydratase / 3-hydroxybutyryl-CoA epimerase / enoyl-CoA isomerase: fadB.
* Primary alcohol <=> Aldehyde. Primary alcohol + NAD+ <=> Aldehyde + NADH + H+ (R00623, EC 1.1.1.1). Catalysed by S-(hydroxymethyl)glutathione dehydrogenase / alcohol dehydrogenase: adhC (UTI89_C0376); acetaldehyde dehydrogenase / alcohol dehydrogenase: adhE (UTI89_C1438); alcohol dehydrogenase, propanol-preferring: adhP (UTI89_C1696); alcohol dehydrogenase: yiaY (UTI89_C4131).

Modules complete in this genome:
* beta-Oxidation, acyl-CoA synthesis (M00086)
* beta-Oxidation (M00087)
